# Cardiolipin Biosynthesis CL(12:0/13:0/18:0/a-25:0) (SMP0189588)

Organism: Homo sapiens
Category: Metabolite Pathway / Metabolic

## Description
Cardiolipin (CL) is an important component of the inner mitochondrial membrane where it constitutes about 20% of the total lipid composition. It is essential for the optimal function of numerous enzymes that are involved in mitochondrial energy metabolism (Wikipedia). Cardiolipin biosynthesis occurs mainly in the mitochondria, but there also exists an alternative synthesis route for CDP-diacylglycerol that takes place in the endoplasmic reticulum. This second route may supplement this pathway. All membrane-localized enzymes are coloured dark green in the image. First, dihydroxyacetone phosphate (or glycerone phosphate) from glycolysis is used by the cytosolic enzyme glycerol-3-phosphate dehydrogenase [NAD(+)] to synthesize sn-glycerol 3-phosphate. Second, the mitochondrial outer membrane enzyme glycerol-3-phosphate acyltransferase esterifies an acyl-group to the sn-1 position of sn-glycerol 3-phosphate to form 1-acyl-sn-glycerol 3-phosphate (lysophosphatidic acid or LPA). Third, the enzyme 1-acyl-sn-glycerol-3-phosphate acyltransferase converts LPA into phosphatidic acid (PA or 1,2-diacyl-sn-glycerol 3-phosphate) by esterifying an acyl-group to the sn-2 position of the glycerol backbone. PA is then transferred to the inner mitochondrial membrane to continue cardiolipin synthesis. Fourth, magnesium-dependent phosphatidate cytidylyltransferase catalyzes the conversion of PA into CDP-diacylglycerol. Fifth, CDP-diacylglycerol--glycerol-3-phosphate 3-phosphatidyltransferase synthesizes phosphatidylglycerophosphate (PGP). Sixth, phosphatidylglycerophosphatase and protein-tyrosine phosphatase dephosphorylates PGP to form phosphatidylglycerol (PG). Last, cardiolipin synthase catalyzes the synthesis of cardiolipin by transferring a phosphatidyl group from a second CDP-diacylglycerol to PG. It requires a divalent metal cation cofactor.

## References
PMID 16678169, PMID 21173190, PMID 22409430, PMID 18238778, PMID 16460752, PMID 24549054, PMID 7772607, PMID 14702039, PMID 17974005